Methionine Metabolism in an organism or community that the file does not name
Subsystem of S_flexneri (behzadk/ParaGEM), a genome-scale metabolic model of an organism or community that the file does not name. It holds 12 reactions and 15 genes.
The model file names no subsystems; reactions are grouped by the subsystem or pathway that their identifiers have in BiGG, VMH, KEGG or MetaCyc, so a group may be only a fragment of its pathway.

1. S-adenosylhomocysteine nucleosidase (AHCYSNS), EC 3.2.2.9
   S-Adenosyl-L-homocysteine + H2O => Adenine + S-Ribosyl-L-homocysteine  (cytosol)
   Genes: AAP15695_1

2. S-ribosylhomocysteine cleavage enzyme (RHCCE), EC 4.4.1.21
   S-Ribosyl-L-homocysteine => 4,5-dihydroxy-2,3-pentanedione + L-Homocysteine  (cytosol)
   Genes: AAP18033_1

3. 4,5-dihydroxy-2,3-pentanedione cyclization (spontaneous) (DHPTDCs)
   4,5-dihydroxy-2,3-pentanedione => H2O + 4-hydroxy-5-methyl-3(2H)-furanone  (cytosol)
   Genes: none (spontaneous)

4. Methionine synthase (METS), EC 2.1.1.13
   5-Methyltetrahydrofolate + L-Homocysteine => H+ + L-Methionine + 5,6,7,8-Tetrahydrofolate  (cytosol)
   Genes: AAP18689_1 or AAP18856_1

5. Methionine adenosyltransferase (METAT), EC 2.5.1.6
   ATP + H2O + L-Methionine => S-Adenosyl-L-methionine + Phosphate + Diphosphate  (cytosol)
   Genes: AAP18239_1

6. Methionine g lyase (METGL), EC 4.4.1.11
   H2O + L-Methionine => 2-Oxobutanoate + Ammonium + Methanethiol  (cytosol)
   Genes: AAP19322_1

7. METS (METS_1), EC 2.1.1.13
   5-Methyltetrahydrofolate + L-Homocysteine => L-Methionine + 5,6,7,8-Tetrahydrofolate  (cytosol)
   Genes: AAP18689_1 or AAP18856_1

8. Homoserine O-succinyltransferase (HSST), EC 2.3.1.46
   L-Homoserine + Succinyl-CoA => Coenzyme A + O-Succinyl-L-homoserine  (cytosol)
   Genes: AAP18692_1

9. O-succinylhomoserine lyase (L-cysteine) (SHSL1), EC 2.5.1.48
   L-Cysteine + O-Succinyl-L-homoserine => L-Cystathionine + H+ + Succinate  (cytosol)
   Genes: AAP18750_1

10. Cystathionine b-lyase (CYSTL), EC 4.4.1.8
   L-Cystathionine + H2O => L-Homocysteine + Ammonium + Pyruvate  (cytosol)
   Genes: AAP17115_1 or AAP18343_1

11. L-methionine-S-oxide reductase (METSOXR1), EC 1.8.4.14
   L-Methionine Sulfoxide + Reduced thioredoxin => H2O + L-Methionine + Oxidized thioredoxin  (cytosol)
   Genes: (AAP17964_1 and AAP19152_1) or (AAP17964_1 and AAP19472_1) or (AAP18906_1 and AAP19152_1) or (AAP18906_1 and AAP19472_1)

12. L-methionine-R-sulfoxide reductase (METSOXR2), EC 1.8.4.14
   L-methionine-R-sulfoxide + Reduced thioredoxin => H2O + L-Methionine + Oxidized thioredoxin  (cytosol)
   Genes: (AAP16938_1 and AAP17964_1) or (AAP16938_1 and AAP18906_1)